iAB965_mfa_version (AJBones/PhD-Models): Vitamin B6 metabolism
Organism: an organism or community that the file does not name
7 reactions and 5 genes.

1. O-Phospho-4-hydroxy-L-threonine phospho-lyase (adding water) (4HTHRS), EC 4.2.3, 4.2.3.1
   H2O + O-Phospho-4-hydroxy-L-threonine -> 4-Hydroxy-L-threonine + Phosphate  (cytoplasm)
   Genes: gp_Cbei___ONE____TWO____NINE____THREE__

2. D-erythrose 4-phosphate:NAD+ oxidoreductase (E4PD), EC 1.2.1.72
   D-Erythrose 4-phosphate + H2O + NAD+ <-> 4-Phospho-D-erythronate + 2 H+ + NADH  (cytoplasm)
   Genes: gp_Cbei___ZERO____FIVE____NINE____SEVEN__

3. 4-phosphoerythronate dehydrogenase (PERD), EC 1.1.1.290
   4-Phospho-D-erythronate + NAD+ <-> H+ + NADH + 2-Oxo-3-hydroxy-4-phosphobutanoate  (cytoplasm)
   Genes: gp_Cbei___FOUR____NINE____TWO____SEVEN__

4. O-Phospho-4-hydroxy-L-threonine:2-oxoglutarate aminotransferase (OHPBAT), EC 2.6.1.52
   2-Oxoglutarate + O-Phospho-4-hydroxy-L-threonine <-> L-Glutamate + 2-Oxo-3-hydroxy-4-phosphobutanoate  (cytoplasm)
   Genes: gp_Cbei___ZERO____ZERO____SEVEN____FIVE__

5. ATP:pyridoxal 5'-phosphotransferase (PYDAMK), EC 2.7.1.35
   ATP + Pyridoxamine -> ADP + H+ + Pyridoxamine phosphate  (cytoplasm)
   Genes: gp_Cbei___ONE____EIGHT____FOUR____ONE__

6. ATP:pyridoxal 5'-phosphotransferase (PYDXK), EC 2.7.1.35
   ATP + Pyridoxal -> ADP + H+ + Pyridoxal phosphate  (cytoplasm)
   Genes: gp_Cbei___ONE____EIGHT____FOUR____ONE__

7. ATP:pyridoxal 5'-phosphotransferase (PYDXNK), EC 2.7.1.35
   ATP + Pyridoxine -> ADP + H+ + Pyridoxine phosphate  (cytoplasm)
   Genes: gp_Cbei___ONE____EIGHT____FOUR____ONE__

Genes: gp_Cbei___ONE____TWO____NINE____THREE__, gp_Cbei___ZERO____FIVE____NINE____SEVEN__, gp_Cbei___ZERO____ZERO____SEVEN____FIVE__, gp_Cbei___FOUR____NINE____TWO____SEVEN__, gp_Cbei___ONE____EIGHT____FOUR____ONE__